RPMI_8226 (SysBioChalmers/EnzymeConstrained_humanModels): Formation and hydrolysis of cholesterol esters
Organism: Homo sapiens
126 reactions and 2 genes.

reaction | equation | compartment | EC | gene rule | PMID
HMR_3537 | cholesterol-ester pool → 0.0001 cholesterol-ester-10,13,16,19-docosa + 0.0001 cholesterol-ester-10,13,16-docosa + 0.0001 cholesterol-ester-10-hepta + 0.0001 cholesterol-ester-11,14,17-eico + 0.0001 cholesterol-ester-11,14-eicosa + 0.0001 cholesterol-ester-11-docose + 0.0001 cholesterol-ester-11-eico + 0.0001 cholesterol-ester-12,15,18,21-tetracosa + 0.0001 cholesterol-ester-13,16,19-doco + 0.0001 cholesterol-ester-13,16-docosa + 0.0001 cholesterol-ester-13-docose + 0.0001 cholesterol-ester-13-eicose + 0.0001 cholesterol-ester-13-octade + 0.0001 cholesterol-ester-15-tetra + 0.0041 cholesterol-ester-4,7,10,13,16,19-doco + 0.0001 cholesterol-ester-4,7,10,13,16-docosa + 0.0071 cholesterol-ester-5,8,11,14,17-eico + 0.0001 cholesterol-ester-5,8,11-eico + 0.0001 cholesterol-ester-5-tetra + 0.0001 cholesterol-ester-6,9,12,15,18,21-tetra + 0.0001 cholesterol-ester-6,9,12,15,18-tetraco + 0.0001 cholesterol-ester-6,9,12,15-octa + 0.0001 cholesterol-ester-6,9-octa + 0.0001 cholesterol-ester-7,10,13,16,19-docosa + 0.0001 cholesterol-ester-7,10,13,16-docosa + 0.0406 cholesterol-ester-7-hexa + 0.0001 cholesterol-ester-7-octade + 0.0001 cholesterol-ester-7-tetrade + 0.0001 cholesterol-ester-8,11,14,17-eico + 0.0001 cholesterol-ester-8,11-eico + 0.0001 cholesterol-ester-9,12,15,18,21-tetra + 0.0001 cholesterol-ester-9,12,15,18-tetraco + 0.0001 cholesterol-ester-9-eicose + 0.0001 cholesterol-ester-9-heptade + 0.0001 cholesterol-ester-9-octa + 0.0001 cholesterol-ester-9-tetrade + 0.0518 cholesterol-ester-arach + 0.0001 cholesterol-ester-cis-vac + 0.005 cholesterol-ester-dihomo-gamma + 0.0001 cholesterol-ester-docosa + 0.0001 cholesterol-ester-eico + 0.0001 cholesterol-ester-gamma-lin + 0.0001 cholesterol-ester-heneico + 0.0001 cholesterol-ester-hepta + 0.0001 cholesterol-ester-hexacosa + 0.0001 cholesterol-ester-hexecose + 0.0001 cholesterol-ester-laur + 0.5254 cholesterol-ester-lin + 0.0061 cholesterol-ester-linolen + 0.0081 cholesterol-ester-myrist + 0.0001 cholesterol-ester-nanode + 0.1958 cholesterol-ester-ol + 0.138 cholesterol-ester-palm + 0.0001 cholesterol-ester-palmn + 0.0001 cholesterol-ester-penta + 0.0132 cholesterol-ester-stea + 0.0001 cholesterol-ester-tetraco + 0.0001 cholesterol-ester-trico + 0.0001 cholesterol-ester-tridec | lysosome | - | - | -
HMR_3581 | cholesterol-ester-4,7,10,13,16,19-doco + H2O → cholesterol + DHA + H+ | lysosome | 3.1.1.13 | LIPA | -
HMR_3577 | cholesterol-ester-5,8,11,14,17-eico + H2O → cholesterol + EPA + H+ | lysosome | 3.1.1.13 | LIPA | -
HMR_3546 | cholesterol-ester-7-hexa + H2O → 7-palmitoleic acid + cholesterol + H+ | lysosome | 3.1.1.13 | LIPA | -
HMR_3589 | cholesterol-ester-arach + H2O → arachidonate + cholesterol + H+ | lysosome | 3.1.1.13 | LIPA | 11230747, 8112342
HMR_3588 | cholesterol-ester-dihomo-gamma + H2O → cholesterol + dihomo-gamma-linolenate + H+ | lysosome | 3.1.1.13 | LIPA | -
HMR_3586 | cholesterol-ester-lin + H2O → cholesterol + H+ + linoleate | lysosome | 3.1.1.13 | LIPA | 11230747, 8112342
HMR_3574 | cholesterol-ester-linolen + H2O → cholesterol + H+ + linolenate | lysosome | 3.1.1.13 | LIPA | -
HMR_3540 | cholesterol-ester-myrist + H2O → cholesterol + H+ + myristic acid | lysosome | 3.1.1.13 | LIPA | -
HMR_3552 | cholesterol-ester-ol + H2O → cholesterol + H+ + oleate | lysosome | 3.1.1.13 | LIPA | 11230747, 8112342
HMR_3545 | cholesterol-ester-palm + H2O → cholesterol + H+ + palmitate | lysosome | 3.1.1.13 | LIPA | 11230747, 8112342
HMR_3551 | cholesterol-ester-stea + H2O → cholesterol + H+ + stearate | lysosome | 3.1.1.13 | LIPA | 11230747, 8112342
Acyl Coenzyme A:Cholesterol O-Acyltransferase | cholesterol + lauroyl-CoA → cholesterol-ester-laur + CoA | endoplasmic reticulum | 2.3.1.26 | SOAT1 | -
Steryl-Ester Acylhydrolase | cholesterol-ester-laur + H2O → cholesterol + H+ + lauric acid | endoplasmic reticulum | 3.1.1.13 | LIPA | -
Acyl Coenzyme A:Cholesterol O-Acyltransferase | cholesterol + tridecanoyl-CoA → cholesterol-ester-tridec + CoA | endoplasmic reticulum | 2.3.1.26 | SOAT1 | -
Steryl-Ester Acylhydrolase | cholesterol-ester-tridec + H2O → cholesterol + H+ + tridecylic acid | endoplasmic reticulum | 3.1.1.13 | LIPA | -
Acyl Coenzyme A:Cholesterol O-Acyltransferase | cholesterol + myristoyl-CoA → cholesterol-ester-myrist + CoA | endoplasmic reticulum | 2.3.1.26 | SOAT1 | -
Steryl-Ester Acylhydrolase | cholesterol-ester-myrist + H2O → cholesterol + H+ + myristic acid | endoplasmic reticulum | 3.1.1.13 | LIPA | -
Acyl Coenzyme A:Cholesterol O-Acyltransferase | (9E)-tetradecenoyl-CoA + cholesterol → cholesterol-ester-9-tetrade + CoA | endoplasmic reticulum | 2.3.1.26 | SOAT1 | -
Steryl-Ester Acylhydrolase | cholesterol-ester-9-tetrade + H2O → (9E)-tetradecenoic acid + cholesterol + H+ | endoplasmic reticulum | 3.1.1.13 | LIPA | -
Acyl Coenzyme A:Cholesterol O-Acyltransferase | (7Z)-tetradecenoyl-CoA + cholesterol → cholesterol-ester-7-tetrade + CoA | endoplasmic reticulum | 2.3.1.26 | SOAT1 | -
Steryl-Ester Acylhydrolase | cholesterol-ester-7-tetrade + H2O → (7Z)-tetradecenoic acid + cholesterol + H+ | endoplasmic reticulum | 3.1.1.13 | LIPA | -
Acyl Coenzyme A:Cholesterol O-Acyltransferase | 5-tetradecenoyl-CoA + cholesterol → cholesterol-ester-5-tetra + CoA | endoplasmic reticulum | 2.3.1.26 | SOAT1 | -
Steryl-Ester Acylhydrolase | cholesterol-ester-5-tetra + H2O → cholesterol + H+ + physeteric acid | endoplasmic reticulum | 3.1.1.13 | LIPA | -
Acyl Coenzyme A:Cholesterol O-Acyltransferase | cholesterol + pentadecanoyl-CoA → cholesterol-ester-penta + CoA | endoplasmic reticulum | 2.3.1.26 | SOAT1 | -
Steryl-Ester Acylhydrolase | cholesterol-ester-penta + H2O → cholesterol + H+ + pentadecylic acid | endoplasmic reticulum | 3.1.1.13 | LIPA | -
HMR_3632 | cholesterol + palmitoyl-CoA → cholesterol-ester-palm + CoA | endoplasmic reticulum | 2.3.1.26 | SOAT1 | 2760547, 7822296, 9242919
HMR_3691 | cholesterol-ester-palm + H2O → cholesterol + H+ + palmitate | endoplasmic reticulum | 3.1.1.13 | LIPA | 11230747, 8112342
Acyl Coenzyme A:Cholesterol O-Acyltransferase | 7-hexadecenoyl-CoA + cholesterol → cholesterol-ester-7-hexa + CoA | endoplasmic reticulum | 2.3.1.26 | SOAT1 | -
Steryl-Ester Acylhydrolase | cholesterol-ester-7-hexa + H2O → 7-palmitoleic acid + cholesterol + H+ | endoplasmic reticulum | 3.1.1.13 | LIPA | -
HMR_3634 | cholesterol + palmitoleoyl-CoA → cholesterol-ester-palmn + CoA | endoplasmic reticulum | 2.3.1.26 | SOAT1 | 2760547, 7822296, 9242919
HMR_3693 | cholesterol-ester-palmn + H2O → cholesterol + palmitolate | endoplasmic reticulum | 3.1.1.13 | LIPA | 11230747, 8112342
Acyl Coenzyme A:Cholesterol O-Acyltransferase | cholesterol + heptadecanoyl-CoA → cholesterol-ester-hepta + CoA | endoplasmic reticulum | 2.3.1.26 | SOAT1 | -
Steryl-Ester Acylhydrolase | cholesterol-ester-hepta + H2O → cholesterol + H+ + margaric acid | endoplasmic reticulum | 3.1.1.13 | LIPA | -
Acyl Coenzyme A:Cholesterol O-Acyltransferase | (10Z)-heptadecenoyl-CoA + cholesterol → cholesterol-ester-10-hepta + CoA | endoplasmic reticulum | 2.3.1.26 | SOAT1 | -
Steryl-Ester Acylhydrolase | cholesterol-ester-10-hepta + H2O → (10Z)-heptadecenoic acid + cholesterol + H+ | endoplasmic reticulum | 3.1.1.13 | LIPA | -
Acyl Coenzyme A:Cholesterol O-Acyltransferase | 9-heptadecenoyl-CoA + cholesterol → cholesterol-ester-9-heptade + CoA | endoplasmic reticulum | 2.3.1.26 | SOAT1 | -
Steryl-Ester Acylhydrolase | cholesterol-ester-9-heptade + H2O → 9-heptadecylenic acid + cholesterol + H+ | endoplasmic reticulum | 3.1.1.13 | LIPA | -
HMR_3638 | cholesterol + stearoyl-CoA → cholesterol-ester-stea + CoA | endoplasmic reticulum | 2.3.1.26 | SOAT1 | 2760547, 7822296, 9242919
HMR_3697 | cholesterol-ester-stea + H2O → cholesterol + H+ + stearate | endoplasmic reticulum | 3.1.1.13 | LIPA | 11230747, 8112342
Acyl Coenzyme A:Cholesterol O-Acyltransferase | (13Z)-octadecenoyl-CoA + cholesterol → cholesterol-ester-13-octade + CoA | endoplasmic reticulum | 2.3.1.26 | SOAT1 | -
Steryl-Ester Acylhydrolase | cholesterol-ester-13-octade + H2O → (13Z)-octadecenoic acid + cholesterol + H+ | endoplasmic reticulum | 3.1.1.13 | LIPA | -
Acyl Coenzyme A:Cholesterol O-Acyltransferase | cholesterol + cis-vaccenoyl-CoA → cholesterol-ester-cis-vac + CoA | endoplasmic reticulum | 2.3.1.26 | SOAT1 | -
Steryl-Ester Acylhydrolase | cholesterol-ester-cis-vac + H2O → cholesterol + cis-vaccenic acid + H+ | endoplasmic reticulum | 3.1.1.13 | LIPA | -
HMR_3641 | cholesterol + oleoyl-CoA → cholesterol-ester-ol + CoA | endoplasmic reticulum | 2.3.1.26 | SOAT1 | 2760547, 7822296, 9242919
HMR_3700 | cholesterol-ester-ol + H2O → cholesterol + H+ + oleate | endoplasmic reticulum | 3.1.1.13 | LIPA | 11230747, 8112342
Acyl Coenzyme A:Cholesterol O-Acyltransferase | (9E)-octadecenoyl-CoA + cholesterol → cholesterol-ester-9-octa + CoA | endoplasmic reticulum | 2.3.1.26 | SOAT1 | -
Steryl-Ester Acylhydrolase | cholesterol-ester-9-octa + H2O → cholesterol + elaidate + H+ | endoplasmic reticulum | 3.1.1.13 | LIPA | -
HMR_3643 | (7Z)-octadecenoyl-CoA + cholesterol → cholesterol-ester-7-octade + CoA | endoplasmic reticulum | 2.3.1.26 | SOAT1 | -
Acyl Coenzyme A:Cholesterol O-Acyltransferase | (6Z,9Z)-octadecadienoyl-CoA + cholesterol → cholesterol-ester-6,9-octa + CoA | endoplasmic reticulum | 2.3.1.26 | SOAT1 | -
Steryl-Ester Acylhydrolase | cholesterol-ester-6,9-octa + H2O → (6Z,9Z)-octadecadienoic acid + cholesterol + H+ | endoplasmic reticulum | 3.1.1.13 | LIPA | -
Acyl Coenzyme A:Cholesterol O-Acyltransferase | cholesterol + nonadecanoyl-CoA → cholesterol-ester-nanode + CoA | endoplasmic reticulum | 2.3.1.26 | SOAT1 | -
Steryl-Ester Acylhydrolase | cholesterol-ester-nanode + H2O → cholesterol + H+ + nonadecylic acid | endoplasmic reticulum | 3.1.1.13 | LIPA | -
Acyl Coenzyme A:Cholesterol O-Acyltransferase | cholesterol + eicosanoyl-CoA → cholesterol-ester-eico + CoA | endoplasmic reticulum | 2.3.1.26 | SOAT1 | -
Steryl-Ester Acylhydrolase | cholesterol-ester-eico + H2O → cholesterol + eicosanoate + H+ | endoplasmic reticulum | 3.1.1.13 | LIPA | -
Acyl Coenzyme A:Cholesterol O-Acyltransferase | (13Z)-eicosenoyl-CoA + cholesterol → cholesterol-ester-13-eicose + CoA | endoplasmic reticulum | 2.3.1.26 | SOAT1 | -
Steryl-Ester Acylhydrolase | cholesterol-ester-13-eicose + H2O → (13Z)-eicosenoic acid + cholesterol + H+ | endoplasmic reticulum | 3.1.1.13 | LIPA | -
Acyl Coenzyme A:Cholesterol O-Acyltransferase | (11Z)-eicosenoyl-CoA + cholesterol → cholesterol-ester-11-eico + CoA | endoplasmic reticulum | 2.3.1.26 | SOAT1 | -
Steryl-Ester Acylhydrolase | cholesterol-ester-11-eico + H2O → cholesterol + cis-gondoic acid | endoplasmic reticulum | 3.1.1.13 | LIPA | -
Acyl Coenzyme A:Cholesterol O-Acyltransferase | 9-eicosenoyl-CoA + cholesterol → cholesterol-ester-9-eicose + CoA | endoplasmic reticulum | 2.3.1.26 | SOAT1 | -
Steryl-Ester Acylhydrolase | cholesterol-ester-9-eicose + H2O → 9-eicosenoic acid + cholesterol + H+ | endoplasmic reticulum | 3.1.1.13 | LIPA | -
Acyl Coenzyme A:Cholesterol O-Acyltransferase | (8Z,11Z)-eicosadienoyl-CoA + cholesterol → cholesterol-ester-8,11-eico + CoA | endoplasmic reticulum | 2.3.1.26 | SOAT1 | -
Steryl-Ester Acylhydrolase | cholesterol-ester-8,11-eico + H2O → 8,11-eicosadienoic acid + cholesterol + H+ | endoplasmic reticulum | 3.1.1.13 | LIPA | -
Acyl Coenzyme A:Cholesterol O-Acyltransferase | (5Z,8Z,11Z)-eicosatrienoyl-CoA + cholesterol → cholesterol-ester-5,8,11-eico + CoA | endoplasmic reticulum | 2.3.1.26 | SOAT1 | -
Steryl-Ester Acylhydrolase | cholesterol-ester-5,8,11-eico + H2O → cholesterol + mead acid | endoplasmic reticulum | 3.1.1.13 | LIPA | -
Acyl Coenzyme A:Cholesterol O-Acyltransferase | cholesterol + heneicosanoyl-CoA → cholesterol-ester-heneico + CoA | endoplasmic reticulum | 2.3.1.26 | SOAT1 | -
Steryl-Ester Acylhydrolase | cholesterol-ester-heneico + H2O → cholesterol + H+ + henicosanoic acid | endoplasmic reticulum | 3.1.1.13 | LIPA | -
Acyl Coenzyme A:Cholesterol O-Acyltransferase | cholesterol + docosanoyl-CoA → cholesterol-ester-docosa + CoA | endoplasmic reticulum | 2.3.1.26 | SOAT1 | -
Steryl-Ester Acylhydrolase | cholesterol-ester-docosa + H2O → behenic acid + cholesterol + H+ | endoplasmic reticulum | 3.1.1.13 | LIPA | -
Acyl Coenzyme A:Cholesterol O-Acyltransferase | (13Z)-docosenoyl-CoA + cholesterol → cholesterol-ester-13-docose + CoA | endoplasmic reticulum | 2.3.1.26 | SOAT1 | -
Steryl-Ester Acylhydrolase | cholesterol-ester-13-docose + H2O → cholesterol + cis-erucic acid + H+ | endoplasmic reticulum | 3.1.1.13 | LIPA | -
Acyl Coenzyme A:Cholesterol O-Acyltransferase | (11Z)-docosenoyl-CoA + cholesterol → cholesterol-ester-11-docose + CoA | endoplasmic reticulum | 2.3.1.26 | SOAT1 | -
Steryl-Ester Acylhydrolase | cholesterol-ester-11-docose + H2O → cholesterol + cis-cetoleic acid + H+ | endoplasmic reticulum | 3.1.1.13 | LIPA | -
Acyl Coenzyme A:Cholesterol O-Acyltransferase | cholesterol + tricosanoyl-CoA → cholesterol-ester-trico + CoA | endoplasmic reticulum | 2.3.1.26 | SOAT1 | -
Steryl-Ester Acylhydrolase | cholesterol-ester-trico + H2O → cholesterol + H+ + tricosanoic acid | endoplasmic reticulum | 3.1.1.13 | LIPA | -
Acyl Coenzyme A:Cholesterol O-Acyltransferase | cholesterol + tetracosanoyl-CoA → cholesterol-ester-tetraco + CoA | endoplasmic reticulum | 2.3.1.26 | SOAT1 | -
Steryl-Ester Acylhydrolase | cholesterol-ester-tetraco + H2O → cholesterol + H+ + lignocerate | endoplasmic reticulum | 3.1.1.13 | LIPA | -
Acyl Coenzyme A:Cholesterol O-Acyltransferase | (15Z)-tetracosenoyl-CoA + cholesterol → cholesterol-ester-15-tetra + CoA | endoplasmic reticulum | 2.3.1.26 | SOAT1 | -
Steryl-Ester Acylhydrolase | cholesterol-ester-15-tetra + H2O → cholesterol + H+ + nervonic acid | endoplasmic reticulum | 3.1.1.13 | LIPA | -
Acyl Coenzyme A:Cholesterol O-Acyltransferase | cholesterol + hexacosanoyl-CoA → cholesterol-ester-hexacosa + CoA | endoplasmic reticulum | 2.3.1.26 | SOAT1 | -
Steryl-Ester Acylhydrolase | cholesterol-ester-hexacosa + H2O → cerotic acid + cholesterol + H+ | endoplasmic reticulum | 3.1.1.13 | LIPA | -
Acyl Coenzyme A:Cholesterol O-Acyltransferase | cholesterol + hexacosenoyl-CoA → cholesterol-ester-hexecose + CoA | endoplasmic reticulum | 2.3.1.26 | SOAT1 | -
Steryl-Ester Acylhydrolase | cholesterol-ester-hexecose + H2O → cholesterol + H+ + ximenic acid | endoplasmic reticulum | 3.1.1.13 | LIPA | -
HMR_3661 | cholesterol + linolenoyl-CoA → cholesterol-ester-linolen + CoA | endoplasmic reticulum | 2.3.1.26 | SOAT1 | 2760547, 7822296, 9242919
HMR_3720 | cholesterol-ester-linolen + H2O → cholesterol + H+ + linolenate | endoplasmic reticulum | 3.1.1.13 | LIPA | 11230747, 8112342
Acyl Coenzyme A:Cholesterol O-Acyltransferase | (6Z,9Z,12Z,15Z)-octadecatetraenoyl-CoA + cholesterol → cholesterol-ester-6,9,12,15-octa + CoA | endoplasmic reticulum | 2.3.1.26 | SOAT1 | -
Steryl-Ester Acylhydrolase | cholesterol-ester-6,9,12,15-octa + H2O → cholesterol + H+ + stearidonic acid | endoplasmic reticulum | 3.1.1.13 | LIPA | -
Acyl Coenzyme A:Cholesterol O-Acyltransferase | (8Z,11Z,14Z,17Z)-eicosatetraenoyl-CoA + cholesterol → cholesterol-ester-8,11,14,17-eico + CoA | endoplasmic reticulum | 2.3.1.26 | SOAT1 | -
Steryl-Ester Acylhydrolase | cholesterol-ester-8,11,14,17-eico + H2O → cholesterol + H+ + omega-3-arachidonic acid | endoplasmic reticulum | 3.1.1.13 | LIPA | -
Acyl Coenzyme A:Cholesterol O-Acyltransferase | (5Z,8Z,11Z,14Z,17Z)-eicosapentaenoyl-CoA + cholesterol → cholesterol-ester-5,8,11,14,17-eico + CoA | endoplasmic reticulum | 2.3.1.26 | SOAT1 | -
Steryl-Ester Acylhydrolase | cholesterol-ester-5,8,11,14,17-eico + H2O → cholesterol + EPA + H+ | endoplasmic reticulum | 3.1.1.13 | LIPA | -
Acyl Coenzyme A:Cholesterol O-Acyltransferase | (7Z,10Z,13Z,16Z,19Z)-docosapentaenoyl-CoA + cholesterol → cholesterol-ester-7,10,13,16,19-docosa + CoA | endoplasmic reticulum | 2.3.1.26 | SOAT1 | -
Steryl-Ester Acylhydrolase | cholesterol-ester-7,10,13,16,19-docosa + H2O → cholesterol + DPA + H+ | endoplasmic reticulum | 3.1.1.13 | LIPA | -
Acyl Coenzyme A:Cholesterol O-Acyltransferase | (9Z,12Z,15Z,18Z,21Z)-tetracosapentaenoyl-CoA + cholesterol → cholesterol-ester-9,12,15,18,21-tetra + CoA | endoplasmic reticulum | 2.3.1.26 | SOAT1 | -
Steryl-Ester Acylhydrolase | cholesterol-ester-9,12,15,18,21-tetra + H2O → (9Z,12Z,15Z,18Z,21Z)-TPA + cholesterol + H+ | endoplasmic reticulum | 3.1.1.13 | LIPA | -
Acyl Coenzyme A:Cholesterol O-Acyltransferase | (6Z,9Z,12Z,15Z,18Z,21Z)-tetracosahexaenoyl-CoA + cholesterol → cholesterol-ester-6,9,12,15,18,21-tetra + CoA | endoplasmic reticulum | 2.3.1.26 | SOAT1 | -
Steryl-Ester Acylhydrolase | cholesterol-ester-6,9,12,15,18,21-tetra + H2O → (6Z,9Z,12Z,15Z,18Z,21Z)-THA + cholesterol + H+ | endoplasmic reticulum | 3.1.1.13 | LIPA | -
Acyl Coenzyme A:Cholesterol O-Acyltransferase | (4Z,7Z,10Z,13Z,16Z,19Z)-docosahexaenoyl-CoA + cholesterol → cholesterol-ester-4,7,10,13,16,19-doco + CoA | endoplasmic reticulum | 2.3.1.26 | SOAT1 | -
Steryl-Ester Acylhydrolase | cholesterol-ester-4,7,10,13,16,19-doco + H2O → cholesterol + DHA + H+ | endoplasmic reticulum | 3.1.1.13 | LIPA | -
Acyl Coenzyme A:Cholesterol O-Acyltransferase | (11Z,14Z,17Z)-eicosatrienoyl-CoA + cholesterol → cholesterol-ester-11,14,17-eico + CoA | endoplasmic reticulum | 2.3.1.26 | SOAT1 | -
Steryl-Ester Acylhydrolase | cholesterol-ester-11,14,17-eico + H2O → (11Z,14Z,17Z)-eicosatrienoic acid + cholesterol + H+ | endoplasmic reticulum | 3.1.1.13 | LIPA | -
Acyl Coenzyme A:Cholesterol O-Acyltransferase | 13,16,19-docosatrienoyl-CoA + cholesterol → cholesterol-ester-13,16,19-doco + CoA | endoplasmic reticulum | 2.3.1.26 | SOAT1 | -
Steryl-Ester Acylhydrolase | cholesterol-ester-13,16,19-doco + H2O → 13,16,19-docosatrienoic acid + cholesterol + H+ | endoplasmic reticulum | 3.1.1.13 | LIPA | -
HMR_3671 | 10,13,16,19-docosatetraenoyl-CoA + cholesterol → cholesterol-ester-10,13,16,19-docosa + CoA | endoplasmic reticulum | 2.3.1.26 | SOAT1 | -
HMR_3672 | 12,15,18,21-tetracosatetraenoyl-CoA + cholesterol → cholesterol-ester-12,15,18,21-tetracosa + CoA | endoplasmic reticulum | 2.3.1.26 | SOAT1 | -
HMR_3673 | cholesterol + linoleoyl-CoA → cholesterol-ester-lin + CoA | endoplasmic reticulum | 2.3.1.26 | SOAT1 | 2760547, 7822296, 9242919
HMR_3732 | cholesterol-ester-lin + H2O → cholesterol + H+ + linoleate | endoplasmic reticulum | 3.1.1.13 | LIPA | 11230747, 8112342
HMR_3674 | cholesterol + gamma-linolenoyl-CoA → cholesterol-ester-gamma-lin + CoA | endoplasmic reticulum | 2.3.1.26 | SOAT1 | 2760547, 7822296, 9242919
HMR_3733 | cholesterol-ester-gamma-lin + H2O → cholesterol + gamma-linolenate + H+ | endoplasmic reticulum | 3.1.1.13 | LIPA | 11230747, 8112342
Acyl Coenzyme A:Cholesterol O-Acyltransferase | cholesterol + dihomo-gamma-linolenoyl-CoA → cholesterol-ester-dihomo-gamma + CoA | endoplasmic reticulum | 2.3.1.26 | SOAT1 | -
Steryl-Ester Acylhydrolase | cholesterol-ester-dihomo-gamma + H2O → cholesterol + dihomo-gamma-linolenate + H+ | endoplasmic reticulum | 3.1.1.13 | LIPA | -
HMR_3676 | arachidonyl-CoA + cholesterol → cholesterol-ester-arach + CoA | endoplasmic reticulum | 2.3.1.26 | SOAT1 | 2760547, 7822296, 9242919
HMR_3735 | cholesterol-ester-arach + H2O → arachidonate + cholesterol + H+ | endoplasmic reticulum | 3.1.1.13 | LIPA | 11230747, 8112342
Acyl Coenzyme A:Cholesterol O-Acyltransferase | (7Z,10Z,13Z,16Z)-docosatetraenoyl-CoA + cholesterol → cholesterol-ester-7,10,13,16-docosa + CoA | endoplasmic reticulum | 2.3.1.26 | SOAT1 | -
Steryl-Ester Acylhydrolase | cholesterol-ester-7,10,13,16-docosa + H2O → adrenic acid + cholesterol + H+ | endoplasmic reticulum | 3.1.1.13 | LIPA | -
Acyl Coenzyme A:Cholesterol O-Acyltransferase | (9Z,12Z,15Z,18Z)-tetracosatetraenoyl-CoA + cholesterol → cholesterol-ester-9,12,15,18-tetraco + CoA | endoplasmic reticulum | 2.3.1.26 | SOAT1 | -
Steryl-Ester Acylhydrolase | cholesterol-ester-9,12,15,18-tetraco + H2O → (9Z,12Z,15Z,18Z)-TTA + cholesterol + H+ | endoplasmic reticulum | 3.1.1.13 | LIPA | -
Acyl Coenzyme A:Cholesterol O-Acyltransferase | (6Z,9Z,12Z,15Z,18Z)-tetracosapentaenoyl-CoA + cholesterol → cholesterol-ester-6,9,12,15,18-tetraco + CoA | endoplasmic reticulum | 2.3.1.26 | SOAT1 | -
Steryl-Ester Acylhydrolase | cholesterol-ester-6,9,12,15,18-tetraco + H2O → (6Z,9Z,12Z,15Z,18Z)-TPA + cholesterol + H+ | endoplasmic reticulum | 3.1.1.13 | LIPA | -
Acyl Coenzyme A:Cholesterol O-Acyltransferase | (4Z,7Z,10Z,13Z,16Z)-docosapentaenoyl-CoA + cholesterol → cholesterol-ester-4,7,10,13,16-docosa + CoA | endoplasmic reticulum | 2.3.1.26 | SOAT1 | -
Steryl-Ester Acylhydrolase | cholesterol-ester-4,7,10,13,16-docosa + H2O → (4Z,7Z,10Z,13Z,16Z)-DPA + cholesterol + H+ | endoplasmic reticulum | 3.1.1.13 | LIPA | -
Acyl Coenzyme A:Cholesterol O-Acyltransferase | (11Z,14Z)-eicosadienoyl-CoA + cholesterol → cholesterol-ester-11,14-eicosa + CoA | endoplasmic reticulum | 2.3.1.26 | SOAT1 | -
Steryl-Ester Acylhydrolase | cholesterol-ester-11,14-eicosa + H2O → (11Z,14Z)-eicosadienoic acid + cholesterol + H+ | endoplasmic reticulum | 3.1.1.13 | LIPA | -
Acyl Coenzyme A:Cholesterol O-Acyltransferase | (13Z,16Z)-docosadienoyl-CoA + cholesterol → cholesterol-ester-13,16-docosa + CoA | endoplasmic reticulum | 2.3.1.26 | SOAT1 | -
Steryl-Ester Acylhydrolase | cholesterol-ester-13,16-docosa + H2O → (13Z,16Z)-docosadienoic acid + cholesterol + H+ | endoplasmic reticulum | 3.1.1.13 | LIPA | -
HMR_3683 | 10,13,16-docosatrienoyl-CoA + cholesterol → cholesterol-ester-10,13,16-docosa + CoA | endoplasmic reticulum | 2.3.1.26 | SOAT1 | -